One subsystem of 1261070.4 (emmamglass/bacterialvaginosis_interactions), a genome-scale metabolic model of Gardnerella vaginalis JCP8481B: 3 reactions and 3 genes.
The model file names no subsystems; reactions are grouped by the subsystem or pathway that their identifiers have in BiGG, VMH, KEGG or MetaCyc, so a group may be only a fragment of its pathway.
Identifiers like gva:HMPREF0424_1119 are KEGG genes, often of other species, which seem to stand in for this genome's matching genes.

reaction | equation | compartment | EC | gene rule | PMID
4-epimerase | UDP-glucose <-> UDP-galactose | cytosol | 5.1.3.2 | gva:HMPREF0424_1119 | -
UDP-D-galactopyranose furanomutase | UDP-galactose <-> UDP-D-galacto-1,4-furanose | cytosol | 5.4.99.9 | lacy:A4V08_23345 | -
Sucrose Alpha-Glucohydrolase | Sucrose + H2O <-> ALPHA-D-GLUCOSE + D-Fructose | cytosol | 3.2.1.10, 3.2.1.20, 3.2.1.26 | gva:HMPREF0424_1332 | -

Genes: gva:HMPREF0424_1119, lacy:A4V08_23345, gva:HMPREF0424_1332

Subsystem: Galactose metabolism